Arginine and Proline Metabolism in Escherichia coli str. K-12 substr. MG1655
Subsystem of iML1515_04132017 (SBRG/iML1515_GP), a genome-scale metabolic model of Escherichia coli str. K-12 substr. MG1655. It holds 39 reactions and 41 genes.

- S-Adenosyl-L-methionine + H+ => CO2 + S-Adenosylmethioninamine in the cytosol. adenosylmethionine decarboxylase (EC 4.1.1.50), encoded by speD.
- S-Adenosylmethioninamine + Putrescine => Spermidine + 5-Methylthioadenosine + H+ in the cytosol. spermidine synthase (EC 2.5.1.16), encoded by speE.
- 5-Methylthioadenosine + H2O => Adenine + 5-Methylthio-D-ribose in the cytosol. methylthioadenosine nucleosidase (EC 3.2.2.16, 3.2.2.9), encoded by mtn.
- Spermidine + ATP + Reduced glutathione => Glutathionylspermidine + H+ + ADP + Phosphate in the cytosol. Glutathionylspermidine synthetase (EC 6.3.1.8, 6.3.1.9), encoded by gss.
- Glutathionylspermidine + H2O => Spermidine + Reduced glutathione in the cytosol. Glutathionylspermidine amidase (EC 3.5.1.-, 3.5.1.78), encoded by gss.
- Spermidine + Acetyl-CoA => CoA + H+ + N1-Acetylspermidine in the cytosol. Spermidine acetyltransferase (EC 2.3.1.57), encoded by speG.
- Spermidine + Acetyl-CoA => CoA + N8-Acetylspermidine + H+ in the cytosol. Spermidine acetyltransferase (N8) (EC 2.3.1.57, 2.6.1.29), encoded by speG.
- 1,5-Diaminopentane + S-Adenosylmethioninamine => 5-Methylthioadenosine + H+ + N-3-aminopropyl-1,5-diaminopentane in the cytosol. aminopropylcadaverine synthase (EC 2.5.1, 2.5.1.16), encoded by speE.
- H2O + N2-Acetyl-L-ornithine => Acetate + Ornithine in the cytosol. acetylornithine deacetylase (EC 3.5.1.14, 3.5.1.16), encoded by argE.
- Ornithine + Carbamoyl phosphate <=> Phosphate + L-Citrulline + H+ in the cytosol. ornithine carbamoyltransferase (EC 2.1.3.3), encoded by argI or argF.
- ATP + L-Aspartate + L-Citrulline => Diphosphate + N(omega)-(L-Arginino)succinate + AMP + H+ in the cytosol. argininosuccinate synthase (EC 6.3.4.5), encoded by argG.
- N(omega)-(L-Arginino)succinate <=> Fumarate + L-Arginine in the cytosol. argininosuccinate lyase (EC 4.3.2.1), encoded by argH.
- L-Arginine + H+ => Agmatine + CO2 in the cytosol. arginine decarboxylase (EC 4.1.1.19), encoded by adiA.
- Agmatine + H2O => Putrescine + Urea in the cytosol. agmatinase (EC 3.5.3.11), encoded by speB.
- 2-Oxoglutarate + Putrescine => L-Glutamate + 4-Aminobutanal in the cytosol. Putrescine Transaminase (EC 2.6.1.29, 2.6.1.82), encoded by patA.
- H2O + 4-Aminobutanal + NAD+ => 4-Aminobutanoate + 2 H+ + NADH in the cytosol. Aminobutyraldehyde dehydrogenase (EC 1.2.1.-, 1.2.1.19, 1.2.1.3), encoded by patD.
- 2-Oxoglutarate + 4-Aminobutanoate => L-Glutamate + Succinic semialdehyde in the cytosol. 4-aminobutyrate transaminase (EC 2.6.1.19), encoded by gabT or puuE.
- L-Glutamate + ATP => L-Glutamate 5-phosphate + ADP in the cytosol. glutamate 5-kinase (EC 2.7.2.11), encoded by proB.
- NADPH + H+ + L-Glutamate 5-phosphate => L-Glutamate 5-semialdehyde + NADP+ + Phosphate in the cytosol. glutamate-5-semialdehyde dehydrogenase (EC 1.2.1.41), encoded by proA.
- L-Glutamate 5-semialdehyde => 1-Pyrroline-5-carboxylate + H2O + H+ in the cytosol. L-glutamate 5-semialdehyde dehydratase (spontaneous), spontaneous (no gene).
- 2 H2O + NAD+ + 1-Pyrroline-5-carboxylate => L-Glutamate + H+ + NADH in the cytosol. 1-pyrroline-5-carboxylate dehydrogenase (EC 1.2.1.88, 1.5.1.12), encoded by putA.
- 2-Oxoglutarate + N2-Acetyl-L-ornithine <=> L-Glutamate + N-Acetyl-L-glutamate 5-semialdehyde in the cytosol. acetylornithine transaminase (EC 2.6.1.11), encoded by astC or argD or gabT or puuE.
- NADP+ + N-Acetyl-L-glutamate 5-semialdehyde + Phosphate <=> NADPH + N-Acetyl-L-glutamyl 5-phosphate + H+ in the cytosol. N-acetyl-g-glutamyl-phosphate reductase (EC 1.2.1.38), encoded by argC.
- L-Glutamate + Acetyl-CoA => N-Acetyl-L-glutamate + CoA + H+ in the cytosol. N-acetylglutamate synthase (EC 2.3.1.1), encoded by argA.
- N-Acetyl-L-glutamate + ATP => N-Acetyl-L-glutamyl 5-phosphate + ADP in the cytosol. acetylglutamate kinase (EC 2.7.2.8), encoded by argB.
- 1-Pyrroline-5-carboxylate + NADPH + 2 H+ => L-Proline + NADP+ in the cytosol. pyrroline-5-carboxylate reductase (EC 1.5.1.2), encoded by proC.
- L-Proline + Ubiquinone-8 => 1-Pyrroline-5-carboxylate + Ubiquinol-8 + H+ in the cytosol. Proline dehydrogenase (q8), encoded by putA.
- H2O + Succinic semialdehyde + NAD+ => Succinate + 2 H+ + NADH in the cytosol. succinate-semialdehyde dehydrogenase (NAD) (EC 1.2.1.16, 1.2.1.24), encoded by sad.
- H2O + NADP+ + Succinic semialdehyde => NADPH + Succinate + 2 H+ in the cytosol. succinate-semialdehyde dehydrogenase (NADP) (EC 1.2.1.16, 1.2.1.79), encoded by sad or gabD.
- H+ + NADH + Succinic semialdehyde <=> gamma-hydroxybutyrate + NAD+ in the cytosol. gamma-hydroxybutyrate dehydrogenase (NADH) (EC 1.1.1.61), encoded by yihU.
- Succinyl-CoA + L-Arginine => N2-Succinyl-L-arginine + CoA + H+ in the cytosol. Arginine succinyltransferase (EC 2.3.1.109), encoded by astA.
- 2 H2O + N2-Succinyl-L-arginine + 2 H+ => N2-Succinyl-L-ornithine + CO2 + 2 Ammonium in the cytosol. Succinylarginine dihydrolase (EC 3.5.3.23), encoded by astB.
- 2-Oxoglutarate + N2-Succinyl-L-ornithine => L-Glutamate + N2-Succinyl-L-glutamate 5-semialdehyde in the cytosol. Succinylornithine transaminase (EC 2.6.1.81), encoded by astC.
- H2O + N2-Succinyl-L-glutamate 5-semialdehyde + NAD+ => N2-Succinyl-L-glutamate + 2 H+ + NADH in the cytosol. Succinylglutamic semialdehyde dehydrogenase (EC 1.2.1.71), encoded by astD.
- N2-Succinyl-L-glutamate + H2O => L-Glutamate + Succinate in the cytosol. Succinylglutamate desuccinylase (EC 3.5.1.96), encoded by astE.
- Ornithine + H+ => Putrescine + CO2 in the cytosol. Ornithine Decarboxylase (EC 4.1.1.17), encoded by speC or speF.
- 2 ATP + Bicarbonate + H2O + L-Glutamine => Carbamoyl phosphate + L-Glutamate + 2 H+ + 2 ADP + Phosphate in the cytosol. carbamoyl-phosphate synthase (glutamine-hydrolysing) (EC 6.3.5.5), encoded by carA and carB.
- H+ + L-Arginine => CO2 + Agmatine in the periplasm. arginine decarboxylase (EC 4.1.1.19), encoded by speA.
- H2O + L-Prolinylglycine => L-Proline + Glycine in the cytosol. aminopeptidase (pro-gly), encoded by pepB or pepN or pepA or pepD.